Path2Models BMID000000141018: genome-scale metabolic model of Bifidobacterium longum subsp. longum KACC 91563
Generated automatically from KEGG and MetaCyc with the SuBliMinaL Toolbox for the Path2Models project (PMID 24180668). The file also holds 695 placeholder transport steps without genes, one for each metabolite, which are not listed.

The model has 631 reactions, 1333 metabolites and 358 genes. Metabolites by compartment: intracellular 651, extracellular 649, biomass 33.
The model assigns no subsystems; reactions are grouped by the KEGG pathway of their KEGG reaction, so a group may be only a fragment of its pathway. Arrows are two-way because the pipeline did not curate directions.

Subsystems (reactions, genes):
- Purine metabolism: 56, 47
- Fatty acid biosynthesis: 44, 7
- Glycolysis / Gluconeogenesis: 32, 24
- Pyrimidine metabolism: 32, 38
- Phenylalanine, tyrosine and tryptophan biosynthesis: 28, 17
- Cysteine and methionine metabolism: 27, 20
- Starch and sucrose metabolism: 26, 28
- Arginine and proline metabolism: 25, 18
- Amino sugar and nucleotide sugar metabolism: 24, 26
- Valine, leucine and isoleucine biosynthesis: 24, 12
- Pyruvate metabolism: 23, 15
- Glycine, serine and threonine metabolism: 23, 24
- Citrate cycle (TCA cycle): 23, 12
- One carbon pool by folate: 23, 11
- Alanine, aspartate and glutamate metabolism: 22, 21
- Aminoacyl-tRNA biosynthesis: 22, 24
- Galactose metabolism: 20, 17
- Carbon fixation pathways in prokaryotes: 19, 20
- Reactions with no subsystem: 17, 18
- Folate biosynthesis: 17, 5
- Pentose phosphate pathway: 16, 16
- Carbon fixation in photosynthetic organisms: 15, 11
- Peptidoglycan biosynthesis: 15, 12
- Nicotinate and nicotinamide metabolism: 15, 12
- Methane metabolism: 14, 17
- Lysine biosynthesis: 14, 15
- Terpenoid backbone biosynthesis: 14, 9
- Pantothenate and CoA biosynthesis: 11, 11
- Valine, leucine and isoleucine degradation: 10, 3
- Propanoate metabolism: 10, 10
- Glyoxylate and dicarboxylate metabolism: 10, 9
- Histidine metabolism: 10, 10
- Pentose and glucuronate interconversions: 9, 10
- Glycerophospholipid metabolism: 9, 6
- Thiamine metabolism: 9, 7
- Vitamin B6 metabolism: 9, 5
- Biosynthesis of unsaturated fatty acids: 8, 7
- Butanoate metabolism: 7, 8
- Phenylalanine metabolism: 7, 5
- Selenocompound metabolism: 7, 8
- Glutathione metabolism: 6, 5
- Nitrogen metabolism: 6, 7
- D-Glutamine and D-glutamate metabolism: 6, 9
- Cyanoamino acid metabolism: 6, 4
- Fructose and mannose metabolism: 5, 4
- Ubiquinone and other terpenoid-quinone biosynthesis: 5, 4
- C5-Branched dibasic acid metabolism: 5, 7
- Taurine and hypotaurine metabolism: 5, 8
- Streptomycin biosynthesis: 5, 5
- Inositol phosphate metabolism: 4, 2
- Tyrosine metabolism: 4, 3
- Biotin metabolism: 4, 2
- Porphyrin and chlorophyll metabolism: 4, 4
- Fatty acid degradation: 3, 6
- Glycerolipid metabolism: 3, 3
- Glucosinolate biosynthesis: 3, 2
- Riboflavin metabolism: 3, 1
- Novobiocin biosynthesis: 2, 3
- Isoquinoline alkaloid biosynthesis: 2, 2
- Tropane, piperidine and pyridine alkaloid biosynthesis: 2, 2
- Styrene degradation: 2, 1
- Benzoate degradation: 2, 2
- D-Alanine metabolism: 2, 2
- Polyketide sugar unit biosynthesis: 2, 2
- Chloroalkane and chloroalkene degradation: 2, 1
- Naphthalene degradation: 2, 1
- Lipoic acid metabolism: 2, 1
- beta-Alanine metabolism: 2, 1
- Primary bile acid biosynthesis: 2, 1
- Ascorbate and aldarate metabolism: 1, 1
- Sulfur metabolism: 1, 1
- Caprolactam degradation: 1, 1
- Dioxin degradation: 1, 1
- Xylene degradation: 1, 1
- Benzoxazinoid biosynthesis: 1, 1
- Butirosin and neomycin biosynthesis: 1, 1
- Biosynthesis of vancomycin group antibiotics: 1, 1
- Fatty acid elongation: 1, 5
- Lysine degradation: 1, 1
- Tryptophan metabolism: 1, 1
- Tetracycline biosynthesis: 1, 1
- Aflatoxin biosynthesis: 1, 1
- Zeatin biosynthesis: 1, 1
- Glycosaminoglycan degradation: 1, 1
- Phosphonate and phosphinate metabolism: 1, 1
- Phenylpropanoid biosynthesis: 1, 3
- Biosynthesis of ansamycins: 1, 1
- Aminobenzoate degradation: 1, 1

Biomass reaction BIOMASS_REACTION: glycine + L-tyrosine zwitterion + L-aspartate(1-) + L-lysinium(1+) + L-threonine zwitterion + L-isoleucine zwitterion + L-leucine zwitterion + L-valine zwitterion + L-argininium(1+) + L-asparagine zwitterion + glutamate(1-) + L-glutamine zwitterion + L-proline + L-histidine zwitterion + L-alanine zwitterion + L-serine + L-cysteine zwitterion + L-methionine zwitterion + L-phenylalanine + L-tryptophan zwitterion + AMP + GMP(3-) + CMP + UMP(2-) + dAMP + dGMP(2-) + dCMP(2-) + dTMP + glycogen + ATP => ADP + phosphate + biomass